AGORA2 Sarcina nov ERR171264: Propanoate metabolism
Organism: Sarcina nov ERR171264
3 reactions and 5 genes.

- 2-Oxobutanoate + Coenzyme A -> Formate + Propanoyl-CoA in the cytosol. 2-Oxobutanoate formate lyase (EC 2.3.1.54), encoded by ERR171264.contigs.RAST.CDS.1364 or ERR171264.contigs.RAST.CDS.1354 or ERR171264.contigs.RAST.CDS.3686. MetaNetX MNXR3938.
- hydrogenphosphate + Propanoyl-CoA -> Coenzyme A + Propanoyl phosphate in the cytosol. Phosphate acetyltransferase (EC 2.3.1.8), encoded by ERR171264.contigs.RAST.CDS.3837. MetaNetX MNXR4501.
- ADP + Propanoyl phosphate <-> ATP + Propionate in the cytosol. Propionate kinase (EC 2.7.2.1), encoded by ERR171264.contigs.RAST.CDS.3838. MetaNetX MNXR4375.